ReconX (opencobra/cobratoolbox): Butanoate Metabolism
Organism: an organism or community that the file does not name
3 reactions and 12 genes.

1. Acyl-CoA dehydrogenase (butanoyl-CoA), mitochondrial, EC 1.3.99.2
   FAD + Butanoyl-CoA -> Crotonoyl-CoA + FADH2  (mitochondrion)
   Genes: '(80724.1) or (36.1) or (35.1) or (34.1) or (84129.1) or (27034.1) or (28976.1)'
   Evidence: PMID 2565344
   Note: Assume NAD/NADH as acceptors Lumped long-chain acyl-CoA dehydrogenase (EC 1.3.99.13) This reaction is therefore equilivalent to trans-2-enoyl-CoA reductase (NAD) (EC 1.3.1.44)

2. 3-hydroxybutyryl-CoA dehydratase, mitochondrial, EC 4.2.1.55
   H2O + Crotonoyl-CoA <-> (R)-3-Hydroxybutanoyl-CoA  (mitochondrion)
   Genes: '55268.1'
   Evidence: PMID 9073515
   Note: NCD. rat gene that is homologous to the human gene encodes for this activity

3. 3-Hydroxybutanoate:NAD+ oxidoreductase, mitochondria, EC 1.1.1.30
   NAD+ + (R)-3-hydroxybutyrate <-> H+ + NADH + acetoacetate  (mitochondrion)
   Genes: '(622.2) or (622.3) or (622.1)'
   Evidence: PMID 1639787, 8679568